AGORA2 Escherichia coli PA8: Methionine and cysteine metabolism
Organism: Escherichia coli PA8
20 reactions and 22 genes.

1. Methyltransferase (5MTHCYST), EC 2.1.1.-
   5 Methyltetrahydropteroyltri L glutamate + S-Adenosyl-L-homocysteine + H+ <-> S-Adenosyl-L-methionine + Tetrahydropteroyltri L glutamate  (cytosol)
   Genes: ECPA8_RS02060

2. S-adenosylhomocysteine nucleosidase reversible (AHCYSNS_r), EC 3.2.2.9
   S-Adenosyl-L-homocysteine + H2O <-> Adenine + S-Ribosyl-L-homocysteine  (cytosol)
   Genes: ECPA8_RS21555 and ECPA8_RS21555

3. S-ribosylhomocysteine cleavage enzyme (RHCCE), EC 4.4.1.21
   S-Ribosyl-L-homocysteine -> 4,5-dihydroxy-2,3-pentanedione + L-homocysteine  (cytosol)
   Genes: ECPA8_RS07380

4. Cystathionine Beta-Synthase (CYSTS), EC 4.2.1.22
   L-homocysteine + L-serine -> L-cystathionine + H2O  (cytosol)
   Genes: 1005492.3.3406_5.peg or 1005492.3.3413_7.peg

5. cystathionine b-lyase (CYSTL), EC 4.4.1.8
   L-cystathionine + H2O -> L-homocysteine + Ammonium + Pyruvate  (cytosol)
   Genes: ECPA8_RS05855

6. Methionine Synthase (METS), EC 2.1.1.13
   5-Methyltetrahydrofolate + L-homocysteine -> H+ + L-methionine + 5,6,7,8-Tetrahydrofolate  (cytosol)
   Genes: 1005492.3.5048.peg

7. Methionine Adenosyltransferase (METAT), EC 2.5.1.6
   ATP + H2O + L-methionine -> S-Adenosyl-L-methionine + phosphate + Diphosphate  (cytosol)
   Genes: ECPA8_RS06080

8. L-methionine-S-oxide reductase, reversible (METSOXR1r), EC 1.8.4.13, 1.8.4.14
   L-Methionine Sulfoxide + Reduced thioredoxin <-> H2O + L-methionine + Oxidized thioredoxin  (cytosol)
   Genes: ECPA8_RS00215

9. cysteine synthase (Thiosulfate) (CYSS3r), EC 2.5.1.47
   O-Acetyl-L-serine + Reduced thioredoxin + thiosulfate(2-) <-> Acetate + L-cysteine + H+ + Sulfite + Oxidized thioredoxin  (cytosol)
   Genes: ECPA8_RS08700

10. Cysteine Desulfhydrase (CYSDS), EC 4.4.1.1
   L-cysteine + H2O -> Hydrogen sulfide + Ammonium + Pyruvate  (cytosol)
   Genes: ECPA8_RS05855

11. cysteine synthase (CYSS), EC 2.5.1.47
   O-Acetyl-L-serine + Hydrogen sulfide -> Acetate + L-cysteine + H+  (cytosol)
   Genes: 1005492.3.3406_5.peg or 1005492.3.3413_7.peg

12. O-Acetyl-L-homoserine succinate-lyase (adding cysteine) (METB1), EC 2.5.1.48
   O-Acetyl-L-homoserine + L-cysteine -> Acetate + L-cystathionine + H+  (cytosol)
   Genes: 1005492.3.4343.peg

13. O-succinylhomoserine lyase reversible (SHSL1r), EC 4.2.99.9
   L-cysteine + O-Succinyl-L-homoserine <-> L-cystathionine + H+ + Succinate  (cytosol)
   Genes: ECPA8_RS04460

14. O-succinylhomoserine lyase (elimination), reversible (SHSL4r), EC 4.2.99.9
   H2O + O-Succinyl-L-homoserine <-> 2-Oxobutanoate + H+ + Ammonium + Succinate  (cytosol)
   Genes: ECPA8_RS04460

15. 5 methyltetrahydropteroyltriglutamate homocysteine S methyltransferase (MTHPTGHM), EC 2.1.1.14
   5 Methyltetrahydropteroyltri L glutamate + L-homocysteine -> L-methionine + Tetrahydropteroyltri L glutamate  (cytosol)
   Genes: 1005492.3.4877_18.peg

16. homoserine O-succinyltransferase (HSST), EC 2.3.1.46
   L-homoserine + Succinyl-CoA -> CoA + O-Succinyl-L-homoserine  (cytosol)
   Genes: 1005492.3.5042.peg

17. RE3009C
   Phosphoadenosine phosphosulfate + Reduced thioredoxin -> 2 H+ + adenosine 3,5-bismonophosphate(4-) + Sulfite + Oxidized thioredoxin  (cytosol)
   Genes: ECPA8_RS07025 and unknown gene

18. Serine acetyltransferase (EC 2.3.1.30) (SERATi)
   Acetyl-CoA + L-serine -> O-Acetyl-L-serine + CoA  (cytosol)
   Genes: 1005492.3.2582_1.peg or 1005492.3.4595_1.peg or 1005492.3.731_4.peg

19. 2-keto-4-methylthiobutyrate transamination (UNK3), EC 2.6.1.5, 2.6.1.57
   2-keto-4-methylthiobutyrate + L-glutamate -> 2-Oxoglutarate + L-methionine  (cytosol)
   Genes: ECPA8_RS19235

20. L-Serine Ammonia-Lyase Ec:4.3.1.17 (r0060)
   L-serine -> Ammonium + Pyruvate  (cytosol)
   Genes: (ECPA8_RS05360 or ECPA8_RS12900 or ECPA8_RS06845) and (ECPA8_RS06845 or ECPA8_RS12900 or ECPA8_RS05360)

Genes: ECPA8_RS02060, ECPA8_RS21555, ECPA8_RS05855, 1005492.3.3406_5.peg, 1005492.3.3413_7.peg, ECPA8_RS08700, 1005492.3.5042.peg, ECPA8_RS06080, 1005492.3.4343.peg, 1005492.3.5048.peg, ECPA8_RS00215, 1005492.3.4877_18.peg, ECPA8_RS07025, ECPA8_RS07380, 1005492.3.2582_1.peg, 1005492.3.4595_1.peg, 1005492.3.731_4.peg, ECPA8_RS04460, ECPA8_RS19235, ECPA8_RS05360, ECPA8_RS12900, ECPA8_RS06845